AGORA2 Eggerthella lenta DSM 2243: Citric acid cycle
Organism: Eggerthella lenta DSM 2243
15 reactions and 41 genes.

1. Aconitase, EC 4.2.1.3
   Citrate <-> Isocitrate  (cytosol)
   Genes: 479437.5.2406_2.peg

2. isocitrate dehydrogenase NAD, EC 1.1.1.41
   Isocitrate + NAD+ <-> 2-Oxoglutarate + CO2 + NADH  (cytosol)
   Genes: 479437.5.2407_8.peg

3. Isocitrate Dehydrogenase (NADP), EC 1.1.1.42
   Isocitrate + NADP+ -> 2-Oxoglutarate + CO2 + NADPH  (cytosol)
   Genes: 479437.5.1513_7.peg

4. Oxaloacetate synthase, reversible, EC 2.3.3.1, 2.3.3.3, 4.1.3.7
   Citrate + CoA + H+ <-> Acetyl-CoA + H2O + Oxaloacetate  (cytosol)
   Genes: 479437.5.89.peg

5. Malate Dehydrogenase, EC 1.1.1.299, 1.1.1.37
   L-malate + NAD+ <-> H+ + NADH + Oxaloacetate  (cytosol)
   Genes: 479437.5.1174_38.peg

6. phosphoenolpyruvate carboxykinase, EC 4.1.1.49
   ATP + Oxaloacetate -> ADP + CO2 + Phosphoenolpyruvate  (cytosol)

7. pyruvate carboxylase, EC 6.4.1.1
   ATP + Bicarbonate + Pyruvate -> ADP + H+ + Oxaloacetate + phosphate  (cytosol)
   Genes: g.1738.peg.2766

8. succinate dehyrdogenase, EC 1.3.99.1
   FADH2 + Ubiquinone-8 <-> FAD + Ubiquinol-8  (cytosol)
   Genes: g.1738.peg.42 and g.1738.peg.611

9. fumarate reductase, EC 1.3.99.1
   Fumarate + Menaquinol 8 -> Menaquinone 8 + Succinate  (cytosol)

10. succinate dehydrogenase (irreversible) (menaquinone8)
   Menaquinone 8 + Succinate -> Fumarate + Menaquinol 8  (cytosol)
   Genes: g.1738.peg.611 and g.1738.peg.42

11. fumarate reductase, EC 1.3.99.1
   2-Demethylmenaquinol 8 + Fumarate -> 2-Demethylmenaquinone 8 + Succinate  (cytosol)

12. succinate dehydrogenase, EC 1.3.5.2
   FAD + Succinate <-> FADH2 + Fumarate  (cytosol)
   Genes: (g.1738.peg.42 and unknown gene and g.1738.peg.611) or (g.1738.peg.779 or g.1738.peg.544 or g.1738.peg.2790 or g.1738.peg.327 or g.1738.peg.2349 or g.1738.peg.914 or g.1738.peg.852 or g.1738.peg.1162 or g.1738.peg.1935 or g.1738.peg.3135 or g.1738.peg.1140 or g.1738.peg.88 or g.1738.peg.690 or g.1738.peg.1376 or g.1738.peg.919 or g.1738.peg.1256 or g.1738.peg.3070 or g.1738.peg.891 or g.1738.peg.72 or g.1738.peg.753 or g.1738.peg.1333 or g.1738.peg.305 or g.1738.peg.566 or g.1738.peg.1864 or g.1738.peg.357 or g.1738.peg.2893 or g.1738.peg.1477 or g.1738.peg.945 or g.1738.peg.1382 or g.1738.peg.887 or g.1738.peg.3086 or g.1738.peg.2947)

13. fumarate reductase, EC 1.3.99.1
   Fumarate + Ubiquinol-8 -> Ubiquinone-8 + Succinate  (cytosol)

14. succinate dehydrogenase (irreversible), EC 1.3.5.2
   Ubiquinone-8 + Succinate -> Fumarate + Ubiquinol-8  (cytosol)

15. Fumarase, EC 4.2.1.2
   Fumarate + H2O <-> L-malate  (cytosol)
   Genes: g.1738.peg.2441